1,5-anhydrofructose degradation in an organism or community that the file does not name
Subsystem of BH (cumbof/muODE), a genome-scale metabolic model of an organism or community that the file does not name. It holds 5 reactions and 2 genes.

1. D-glucose-6-phosphate aldose-ketose-isomerase, EC 5.3.1.9
   D-glucose-6-phosphate <=> D-fructose-6-phosphate  (cytosol)
   Genes: CP136423_1_304

2. beta-D-Glucose 6-phosphate ketol-isomerase, EC 5.3.1.9
   beta-D-Glucose 6-phosphate <=> D-fructose-6-phosphate  (cytosol)
   Genes: CP136423_1_304

3. ATP:D-mannose 6-phosphotransferase, EC 2.7.1.1, 2.7.1.2
   ATP + D-Mannose => H+ + ADP + D-mannose-6-phosphate  (cytosol)
   Genes: CP136423_1_658

4. alpha-D-Glucose 6-phosphate ketol-isomerase, EC 5.3.1.9
   D-glucose-6-phosphate <=> beta-D-Glucose 6-phosphate  (cytosol)
   Genes: CP136423_1_304

5. alpha-D-Glucose 6-phosphate ketol-isomerase, EC 5.3.1.9
   6-O-phosphonato-alpha-D-glucopyranose <=> 6-O-phosphonato-beta-D-fructofuranose  (cytosol)
   Genes: CP136423_1_304